output_orthofinder_from_HS (PaulineGHG/aucomana): adenosylcobalamin biosynthesis from adenosylcobinamide-GDP I
Organism: an organism or community that the file does not name
3 reactions and 3 genes.

reaction | equation | compartment | EC | gene rule | PMID
nicotinate-nucleotide--dimethylbenzimidazole phosphoribosyltransferase | β-nicotinate D-ribonucleotide + 5,6-dimethylbenzimidazole -> α-ribazole 5'-phosphate + nicotinate + H+ | cytosol | - | SF2059 | -
cobalamin 5'-phosphate synthase | adenosylcobinamide-GDP + α-ribazole 5'-phosphate -> adenosylcobalamin 5'-phosphate + GMP + H+ | cytosol | - | SF2060 | -
alpha-ribazole phosphatase | adenosylcobalamin 5'-phosphate + H2O -> adenosylcobalamin + phosphate | cytosol | - | SF0643 | -

Genes: SF2060, SF2059, SF0643